A KEGG organism pathway
Organism: Cupriavidus sp. KK10 (Prokaryotes > Bacteria > Betaproteobacteria > Cupriavidus)
The steps and any description are KEGG's general ones. This genome's genes are matched to them by orthology.

## Reactions
- L-Tyrosine => L-Tyrosyl-tRNA(Tyr). ATP + L-Tyrosine + tRNA(Tyr) <=> AMP + Diphosphate + L-Tyrosyl-tRNA(Tyr) (R02918, EC 6.1.1.1). Catalysed by tyrosyl-tRNA synthetase: KB879_02830.
- L-Alanine => L-Alanyl-tRNA. ATP + L-Alanine + tRNA(Ala) <=> AMP + Diphosphate + L-Alanyl-tRNA (R03038, EC 6.1.1.7). Catalysed by alanyl-tRNA synthetase: alaS (KB879_25745).
- L-Arginine => L-Arginyl-tRNA(Arg). ATP + L-Arginine + tRNA(Arg) <=> AMP + Diphosphate + L-Arginyl-tRNA(Arg) (R03646, EC 6.1.1.19). Catalysed by arginyl-tRNA synthetase: KB879_00680.
- L-Asparaginyl-tRNA(Asn) => L-Aspartyl-tRNA(Asn). L-Asparaginyl-tRNA(Asn) + L-Glutamate + Orthophosphate + ADP <=> L-Aspartyl-tRNA(Asn) + L-Glutamine + ATP + H2O (R04212, EC 6.3.5.6). Catalysed by aspartyl-tRNA(Asn)/glutamyl-tRNA(Gln) amidotransferase subunit A: KB879_19975, KB879_21730, gatA (KB879_00440), KB879_07760, KB879_34755, KB879_27785, KB879_33625; aspartyl-tRNA(Asn)/glutamyl-tRNA(Gln) amidotransferase subunit B: gatB (KB879_00425); aspartyl-tRNA(Asn)/glutamyl-tRNA(Gln) amidotransferase subunit C: gatC (KB879_00445).
- L-Cysteine => L-Cysteinyl-tRNA(Cys). ATP + L-Cysteine + tRNA(Cys) <=> AMP + Diphosphate + L-Cysteinyl-tRNA(Cys) (R03650, EC 6.1.1.16). Catalysed by cysteinyl-tRNA synthetase: cysS (KB879_06405).
- L-Glutamine => Glutaminyl-tRNA. ATP + L-Glutamine + tRNA(Gln) <=> AMP + Diphosphate + Glutaminyl-tRNA (R03652, EC 6.1.1.18). Catalysed by glutaminyl-tRNA synthetase: KB879_25820.
- Glutaminyl-tRNA => L-Glutamyl-tRNA(Gln). Glutaminyl-tRNA + L-Glutamate + Orthophosphate + ADP <=> L-Glutamyl-tRNA(Gln) + L-Glutamine + ATP + H2O (R03905, EC 6.3.5.7). Catalysed by aspartyl-tRNA(Asn)/glutamyl-tRNA(Gln) amidotransferase subunit A: KB879_19975, KB879_21730, gatA, KB879_07760, KB879_34755, KB879_27785, KB879_33625; aspartyl-tRNA(Asn)/glutamyl-tRNA(Gln) amidotransferase subunit B: gatB; aspartyl-tRNA(Asn)/glutamyl-tRNA(Gln) amidotransferase subunit C: gatC.
- Glycine => Glycyl-tRNA(Gly). ATP + Glycine + tRNA(Gly) <=> AMP + Diphosphate + Glycyl-tRNA(Gly) (R03654, EC 6.1.1.14). Catalysed by glycyl-tRNA synthetase alpha chain: glyQ (KB879_02995); glycyl-tRNA synthetase beta chain: glyS (KB879_02985).
- L-Histidine => L-Histidyl-tRNA(His). ATP + L-Histidine + tRNA(His) <=> AMP + Diphosphate + L-Histidyl-tRNA(His) (R03655, EC 6.1.1.21). Catalysed by histidyl-tRNA synthetase: hisS (KB879_23720).
- L-Isoleucine => L-Isoleucyl-tRNA(Ile). ATP + L-Isoleucine + tRNA(Ile) <=> AMP + Diphosphate + L-Isoleucyl-tRNA(Ile) (R03656, EC 6.1.1.5). Catalysed by isoleucyl-tRNA synthetase: ileS (KB879_27645).
- L-Leucine => L-Leucyl-tRNA. ATP + L-Leucine + tRNA(Leu) <=> AMP + Diphosphate + L-Leucyl-tRNA (R03657, EC 6.1.1.4). Catalysed by leucyl-tRNA synthetase: leuS (KB879_28115).
- L-Lysine => L-Lysyl-tRNA. ATP + L-Lysine + tRNA(Lys) <=> AMP + Diphosphate + L-Lysyl-tRNA (R03658, EC 6.1.1.6). Catalysed by lysyl-tRNA synthetase, class II: lysS (KB879_05815).
- L-Methionine => L-Methionyl-tRNA. ATP + L-Methionine + tRNA(Met) <=> AMP + Diphosphate + L-Methionyl-tRNA (R03659, EC 6.1.1.10). Catalysed by methionyl-tRNA synthetase: metG (KB879_26925).
- L-Methionyl-tRNA + 10-Formyltetrahydrofolate <=> Tetrahydrofolate + N-Formylmethionyl-tRNA (R03940, EC 2.1.2.9). Catalysed by methionyl-tRNA formyltransferase: KB879_13340, fmt (KB879_30870).
- L-Phenylalanine => L-Phenylalanyl-tRNA(Phe). ATP + L-Phenylalanine + tRNA(Phe) <=> AMP + Diphosphate + L-Phenylalanyl-tRNA(Phe) (R03660, EC 6.1.1.20). Catalysed by phenylalanyl-tRNA synthetase alpha chain: pheS (KB879_06920); phenylalanyl-tRNA synthetase beta chain: KB879_06925.
- L-Proline => L-Prolyl-tRNA(Pro). ATP + L-Proline + tRNA(Pro) <=> AMP + Diphosphate + L-Prolyl-tRNA(Pro) (R03661, EC 6.1.1.15). Catalysed by prolyl-tRNA synthetase: KB879_28535.
- L-Serine => L-Seryl-tRNA(Ser). ATP + L-Serine + tRNA(Ser) <=> AMP + Diphosphate + L-Seryl-tRNA(Ser) (R03662, EC 6.1.1.11). Catalysed by seryl-tRNA synthetase: serS (KB879_04095).
- L-Threonine => L-Threonyl-tRNA(Thr). ATP + L-Threonine + tRNA(Thr) <=> AMP + Diphosphate + L-Threonyl-tRNA(Thr) (R03663, EC 6.1.1.3). Catalysed by threonyl-tRNA synthetase: thrS (KB879_06900).
- L-Tryptophan => L-Tryptophanyl-tRNA(Trp). ATP + L-Tryptophan + tRNA(Trp) <=> AMP + Diphosphate + L-Tryptophanyl-tRNA(Trp) (R03664, EC 6.1.1.2). Catalysed by tryptophanyl-tRNA synthetase: trpS (KB879_02955).
- L-Valine => L-Valyl-tRNA(Val). ATP + L-Valine + tRNA(Val) <=> AMP + Diphosphate + L-Valyl-tRNA(Val) (R03665, EC 6.1.1.9). Catalysed by valyl-tRNA synthetase: KB879_25690.
- L-Aspartate => L-Aspartyl-tRNA(Asp). tRNA(Asp) + L-Aspartate + ATP <=> L-Aspartyl-tRNA(Asp) + Diphosphate + AMP (R05577, EC 6.1.1.12). Catalysed by aspartyl-tRNA synthetase: aspS (KB879_02635).
- L-Glutamate => L-Glutamyl-tRNA(Glu). tRNA(Glu) + L-Glutamate + ATP <=> L-Glutamyl-tRNA(Glu) + Diphosphate + AMP (R05578, EC 6.1.1.17). Catalysed by glutamyl-tRNA synthetase: KB879_23945.
- L-Serine => L-Seryl-tRNA(Sec). ATP + L-Serine + tRNA(Sec) <=> AMP + Diphosphate + L-Seryl-tRNA(Sec) (R08218, EC 6.1.1.11). Catalysed by seryl-tRNA synthetase: serS.

## Other genes on the map
- KB879_23925: tRNA-Ala [K14218]
- KB879_23940: tRNA-Ala [K14218]
- KB879_18470: tRNA-Ala [K14218]
- KB879_21310: tRNA-Ala [K14218]
- KB879_28830: tRNA-Ala [K14218]
- KB879_29895: tRNA-Ala [K14218]
- KB879_30160: tRNA-Ala [K14218]
- KB879_04730: tRNA-Arg [K14219]
- KB879_25335: tRNA-Arg [K14219]
- KB879_24035: tRNA-Arg [K14219]
- KB879_13125: tRNA-Arg [K14219]
- KB879_30410: tRNA-Arg [K14219]
- KB879_24875: tRNA-Asn [K14220]
- KB879_07695: tRNA-Asp [K14221]
- KB879_23930: tRNA-Asp [K14221]
- KB879_23915: tRNA-Asp [K14221]
- KB879_01395: tRNA-Cys [K14222]
- KB879_24630: tRNA-Cys [K14222]
- KB879_02240: tRNA-Gln [K14223]
- KB879_23935: tRNA-Glu [K14224]
- KB879_23920: tRNA-Glu [K14224]
- KB879_26500: tRNA-Gly [K14225]
- KB879_24635: tRNA-Gly [K14225]
- KB879_24640: tRNA-Gly [K14225]
- KB879_29875: tRNA-Gly [K14225]
- KB879_23325: tRNA-His [K14226]
- KB879_21305: tRNA-Ile [K14227]
- KB879_28835: tRNA-Ile [K14227]
- KB879_29900: tRNA-Ile [K14227]
- KB879_18465: tRNA-Ile [K14227]
- KB879_27235: tRNA-Leu [K14228]
- KB879_22660: tRNA-Leu [K14228]
- KB879_23655: tRNA-Leu [K14228]
- KB879_22675: tRNA-Leu [K14228]
- KB879_13140: tRNA-Leu [K14228]
- KB879_05220: tRNA-Leu [K14228]
- KB879_24610: tRNA-Leu [K14228]
- KB879_07650: tRNA-Leu [K14228]
- KB879_26070: tRNA-Lys [K14229]
- KB879_07015: tRNA-Lys [K14229]
- KB879_07030: tRNA-Lys [K14229]
- KB879_25555: tRNA-Ile [K14230]
- KB879_03075: tRNA-Met [K14230]
- KB879_04745: tRNA-Met [K14230]
- KB879_11320: tRNA-Met [K14230]
- KB879_23035: tRNA-Met [K14230]
- KB879_31455: tRNA-Ile [K14230]
- KB879_07245: tRNA-Met [K14230]
- KB879_30840: tRNA-Phe [K14231]
- KB879_24045: tRNA-Pro [K14232]
- KB879_06940: tRNA-Pro [K14232]
- KB879_28575: tRNA-Pro [K14232]
- KB879_04100: tRNA-Ser [K14233]
- KB879_06430: tRNA-Ser [K14233]
- KB879_24535: tRNA-Ser [K14233]
- KB879_04670: tRNA-Ser [K14233]
- KB879_29280: tRNA-Thr [K14234]
- KB879_04955: tRNA-Thr [K14234]
- KB879_29870: tRNA-Thr [K14234]
- KB879_29860: tRNA-Trp [K14235]
- KB879_29880: tRNA-Tyr [K14236]
- KB879_24240: tRNA-Val [K14237]
- KB879_07690: tRNA-Val [K14237]
- KB879_06895: tRNA-Val [K14237]
- KB879_22465: tRNA-Val [K14237]

Name of this pathway: Aminoacyl-tRNA biosynthesis - Cupriavidus sp. KK10
KEGG pathway cuk00970
Class: Genetic Information Processing > Translation
